AGORA2 Amazonia massiliensis MS4: Fructose and mannose metabolism
Organism: Amazonia massiliensis MS4
8 reactions and 23 genes.

reaction | equation | compartment | EC | gene rule | PMID
D-Fructose 1-Phosphate D-Glyceraldehyde-3-Phosphate-Lyase | D-Fructose 1-phosphate <-> Dihydroxyacetone phosphate + D-Glyceraldehyde | cytosol | 4.1.2.13 | Amazonia_massiliensis_MS4.RAST.CDS.815 or Amazonia_massiliensis_MS4.RAST.CDS.3039 or Amazonia_massiliensis_MS4.RAST.CDS.357 or Amazonia_massiliensis_MS4.RAST.CDS.871 or Amazonia_massiliensis_MS4.RAST.CDS.25 or Amazonia_massiliensis_MS4.RAST.CDS.1287 or Amazonia_massiliensis_MS4.RAST.CDS.3655 or Amazonia_massiliensis_MS4.RAST.CDS.686 or Amazonia_massiliensis_MS4.RAST.CDS.926 or Amazonia_massiliensis_MS4.RAST.CDS.2866 | -
Alpha-galactosidase (EC 3.2.1.22) | H2O + mannotriose (beta-1,4) <-> D-Galactose + Melibiose | cytosol | 3.2.1.22 | Amazonia_massiliensis_MS4.RAST.CDS.2663 | -
Phosphomannomutase | D-Mannose 1-phosphate <-> D-Mannose 6-phosphate | cytosol | 5.4.2.8 | Amazonia_massiliensis_MS4.RAST.CDS.68 or Amazonia_massiliensis_MS4.RAST.CDS.3779 | -
Mannose-6-Phosphate Isomerase | D-Mannose 6-phosphate <-> D-Fructose 6-phosphate | cytosol | 5.3.1.8 | Amazonia_massiliensis_MS4.RAST.CDS.3190 or Amazonia_massiliensis_MS4.RAST.CDS.2565 or Amazonia_massiliensis_MS4.RAST.CDS.2563 | -
rhamnulokinase | ATP + L-Rhamnulose -> ADP + H+ + L-Rhamnulose 1-phosphate | cytosol | 2.7.1.5 | Amazonia_massiliensis_MS4.RAST.CDS.28 or Amazonia_massiliensis_MS4.RAST.CDS.3347 | -
D-Sorbitol Dehydrogenase (D-Fructose Producing) | NAD+ + D-glucitol -> D-Fructose + H+ + NADH | cytosol | 1.1.1.14, 1.1.1.15 | Amazonia_massiliensis_MS4.RAST.CDS.1286 or Amazonia_massiliensis_MS4.RAST.CDS.2846 | -
Hexokinase (D-Fructose:ATP) | ATP + D-Fructose -> ADP + D-Fructose 6-phosphate + H+ | cytosol | 2.7.1.1, 2.7.1.4 | Amazonia_massiliensis_MS4.RAST.CDS.541 | -
L-sorbose 1-phosphate reductase | NADPH + L-Sorbose 1-phosphate <-> NADP+ + D-Sorbitol 6-phosphate | cytosol | 1.1.1.- | Amazonia_massiliensis_MS4.RAST.CDS.687 or Amazonia_massiliensis_MS4.RAST.CDS.3661 | -